Biosynthesis of ansamycins in Pasteurella multocida 36950
Subsystem of Path2Models BMID000000140744, a genome-scale metabolic model of Pasteurella multocida 36950. It holds 1 reaction and 2 genes.
The model assigns no subsystems; reactions are grouped by the KEGG pathway of their KEGG reaction, so a group may be only a fragment of its pathway. Arrows are two-way because the pipeline did not curate directions.

- sedoheptulose 7-phosphate(2-) + 1-deoxy-1-imino-D-erythrose 4-phosphate <-> 3-amino-3-deoxy-D-fructose 6-phosphate + D-ribose 5-phosphate in the intracellular. sedoheptulose-7-phosphate:D-glyceraldehyde-3-phosphate glycolaldehydetransferase (EC 2.2.1.-, 2.2.1.1), encoded by Pmu_19020 or Pmu_21420.